One subsystem of KBase model GCF_000024345.1, a genome-scale metabolic model of Kribbella flavida DSM 17836: 9 reactions and 11 genes.
The model file names no subsystems; reactions are grouped by the subsystem or pathway that their identifiers have in BiGG, VMH, KEGG or MetaCyc, so a group may be only a fragment of its pathway.

1. D-erythrose 4-phosphate:NAD+ oxidoreductase, EC 1.2.1.72
   H2O + NAD + D-Erythrose4-phosphate => NADH + 2 H+ + 4-Phosphoerythronate  (cytosol)
   Genes: KFLA_RS16170
   KEGG R01825

2. ATP:pyridoxal 5'-phosphotransferase, EC 2.7.1.35
   ATP + Pyridoxal <=> ADP + Pyridoxal phosphate + H+  (cytosol)
   Genes: KFLA_RS23465
   KEGG R00174

3. O-Phospho-4-hydroxy-L-threonine phospho-lyase (adding water), EC 4.2.3.1
   H2O + 4-(Phosphonooxy)-threonine => Phosphate + 4-Hydroxy-L-threonine  (cytosol)
   Genes: KFLA_RS25105 and KFLA_RS06045
   KEGG R05086

4. ATP:pyridoxine 5'-phosphotransferase, EC 2.7.1.-, 2.7.1.35
   ATP + Pyridoxol <=> ADP + H+ + Pyridoxine phosphate  (cytosol)
   Genes: KFLA_RS23465
   KEGG R01909

5. Pyridoxine 5-phosphate:oxygen oxidoreductase (deaminating), EC 1.4.3.5
   O2 + Pyridoxine phosphate => Pyridoxal phosphate + H2O2  (cytosol)
   Genes: KFLA_RS19530 and KFLA_RS16435 and KFLA_RS33225 and KFLA_RS29225
   KEGG R00278

6. ATP:pyridoxal 5'-phosphotransferase, EC 2.7.1.35
   ATP + PM <=> ADP + H+ + Pyridoxamine phosphate  (cytosol)
   Genes: KFLA_RS23465
   KEGG R02493

7. Pyridoxamine-5'-phosphate:oxygen oxidoreductase (deaminating), EC 1.4.3.5
   H2O + O2 + Pyridoxamine phosphate => NH3 + Pyridoxal phosphate + H2O2  (cytosol)
   Genes: KFLA_RS19530 and KFLA_RS33225 and KFLA_RS29225 and KFLA_RS16435
   KEGG R00277

8. Pyridoxal 5-phosphate synthase
   L-Glutamine + Glyceraldehyde3-phosphate + D-Ribulose5-phosphate => 3 H2O + Phosphate + Pyridoxal phosphate + L-Glutamate + H+  (cytosol)
   Genes: KFLA_RS21885 or KFLA_RS21965

9. O-Phospho-4-hydroxy-L-threonine:2-oxoglutarate aminotransferase, EC 2.6.1.52
   2-Oxoglutarate + 4-(Phosphonooxy)-threonine <=> L-Glutamate + 2-Oxo-3-hydroxy-4-phosphobutanoate  (cytosol)
   Genes: KFLA_RS29265
   KEGG R05085

Subsystem: Vitamin B6 metabolism